Results_151015_negative_control_0.25_iMM904_NADcorrected_1127_FTHFLm_YPD (tlawrence3/Tasmanian-Devil): Reactions with no subsystem
Organism: Saccharomyces cerevisiae S288C
13 reactions and 15 genes.

- Acetyl_CoA + ATP + Bicarbonate <=> ADP + H + Malonyl_CoA + Phosphate in the cytosol. R_ACCOACr, encoded by ACC1 [YNR016C].
- 7 8 Dihydrofolate + H + Nicotinamide adenine dinucleotide phosphate reduced => NADP+ + 5 6 7 8 Tetrahydrofolate in the cytosol. R_DHFRi, encoded by DFR1 [YOR236W].
- 1.1348 1 3 beta D Glucan [cytosol] + 0.4588 L_Alanine [cytosol] + 0.046 AMP [cytosol] + 0.1607 L_Arginine [cytosol] + 0.1017 L_Asparagine [cytosol] + 0.2975 L_Aspartate [cytosol] + 59.276 ATP [cytosol] + 1e-06 cAMP [cytosol] + 1e-06 Chitin monomer [cytosol] + 0.0447 CMP [cytosol] + 1e-06 Coenzyme_A [cytosol] + 0.0066 L_Cysteine [cytosol] + 0.0036 dAMP [cytosol] + 0.0024 dCMP [cytosol] + 0.0024 dGMP [cytosol] + 0.0036 dTMP [cytosol] + 0.0007 Ergosterol [cytosol] + 1e-06 FAD [cytosol] + 0.1054 L_Glutamine [cytosol] + 0.3018 L_Glutamate [cytosol] + 0.2904 Glycine [cytosol] + 0.5185 Glycogen [cytosol] + 0.046 GMP [cytosol] + 1e-06 Reduced_glutathione [cytosol] + 59.276 H2O [cytosol] + 0.0663 L_Histidine [cytosol] + 0.1927 L_Isoleucine [cytosol] + 0.2964 L_Leucine [cytosol] + 0.2862 L_Lysine [cytosol] + 0.8079 Mannan [cytosol] + 0.0507 L_Methionine [cytosol] + 1e-06 NAD+ [cytosol] + 6e-06 Phosphatidate yeast specific [cytosol] + 6e-05 Phosphatidylcholine yeast specific [cytosol] + 4.5e-05 phosphatidylethanolamine yeast specific [cytosol] + 0.1339 L_Phenylalanine [cytosol] + 1e-06 Protoheme [mitochondrion] + 0.1647 L_Proline [cytosol] + 1.7e-05 phosphatidylserine yeast specific [cytosol] + 5.3e-05 phosphatidyl 1D myo inositol yeast specific [cytosol] + 1e-06 Ubiquinone_6 [mitochondrion] + 0.00099 Riboflavin [cytosol] + 0.1854 L_Serine [cytosol] + 0.02 Sulfate [cytosol] + 1e-06 5 6 7 8 Tetrahydrofolate [cytosol] + 1e-06 Thiamin_triphosphate [cytosol] + 0.1914 L_Threonine [cytosol] + 0.0234 Trehalose [cytosol] + 6.6e-05 triglyceride yeast specific [cytosol] + 0.0284 L_Tryptophan [cytosol] + 0.102 L_Tyrosine [cytosol] + 0.0599 UMP [cytosol] + 0.2646 L_Valine [cytosol] + 0.0015 zymosterol [cytosol] => 59.276 ADP [cytosol] + 58.7 H [cytosol] + 59.305 Phosphate [cytosol]. R_biomass_published, no gene assigned.
- L Glutamate 5 semialdehyde <=> 1 Pyrroline 5 carboxylate + H2O + H in the cytosol. R_G5SADr, no gene assigned.
- 2_Oxoglutarate + H + Nicotinamide adenine dinucleotide phosphate reduced + Ammonium => L_Glutamate + H2O + NADP+ in the cytosol. R_GLUDyi, encoded by GDH1 [YOR375C] or GDH3 [YAL062W].
- Oxidized_glutathione + H + Nicotinamide adenine dinucleotide phosphate reduced => 2 Reduced_glutathione + NADP+ in the cytosol. R_GTHO, encoded by (GLR1 [YPL091W] and GRX2 [YDR513W]) or (GLR1 [YPL091W] and GRX1 [YCL035C]) or (GLR1 [YPL091W] and GRX3 [YDR098C]) or (GLR1 [YPL091W] and GRX4 [YER174C]).
- L Aspartate 4 semialdehyde + H + Nicotinamide adenine dinucleotide phosphate reduced => L_Homoserine + NADP+ in the cytosol. R_HSDyi, encoded by HOM6 [YJR139C].
- ATP + H + Nicotinate D ribonucleotide => Deamino_NAD + Diphosphate in the cytosol. R_NNAT, encoded by NMA1 [YLR328W] or NMA2 [YGR010W].
- Carbamoyl_phosphate + Ornithine => L_Citrulline + H + Phosphate in the cytosol. R_OCBTi, encoded by ARG3 [YJL088W].
- 1 5 Phosphoribosyl 5 5 phosphoribosylamino methylideneaminoimidazole 4 carboxamide => 5 5 phospho 1 deoxyribulos 1 ylamino methylideneamino 1 5 phosphoribosyl imidazole 4 carboxamide in the cytosol. R_PRMICIi, encoded by HIS6 [YIL020C].
- Phosphoenolpyruvate + Shikimate 5 phosphate => 5 O 1 Carboxyvinyl 3 phosphoshikimate + Phosphate in the cytosol. R_PSCVTi, encoded by ARO1 [YDR127W].
- 3_Dehydroshikimate + H + Nicotinamide adenine dinucleotide phosphate reduced => NADP+ + Shikimate in the cytosol. R_SHK3D, encoded by ARO1 [YDR127W].
- ATP + Thiamin_monophosphate <=> ADP + Thiamine_diphosphate in the cytosol. R_TMPKr, no gene assigned.

Genes: ACC1, DFR1, GDH1, GDH3, GLR1, GRX2, GRX1, GRX3, GRX4, HOM6, NMA1, NMA2, ARG3, HIS6, ARO1